Ribosome - Cellulomonas sp. PSBB021
KEGG pathway cez03010
Organism: Cellulomonas sp. PSBB021 (Prokaryotes > Bacteria > Actinomycetota > Cellulomonas)
Projected from a reference pathway through KEGG orthologs, so not all of it need apply to this organism.
Class: Genetic Information Processing > Translation

## Genes
  CBP52_05055: 30S ribosomal protein S1 [K02945]
  CBP52_02820: 30S ribosomal protein S2 [K02967]
  CBP52_09540: 30S ribosomal protein S3 [K02982]
  CBP52_05180: 30S ribosomal protein S4 [K02986]
  CBP52_09485: 30S ribosomal protein S5 [K02988]
  CBP52_13935: 30S ribosomal protein S6 [K02990]
  CBP52_09600: 30S ribosomal protein S7 [K02992]
  CBP52_09500: 30S ribosomal protein S8 [K02994]
  CBP52_09245: 30S ribosomal protein S9 [K02996]
  CBP52_09575: 30S ribosomal protein S10 [K02946]
  CBP52_09395: 30S ribosomal protein S11 [K02948]
  CBP52_09605: 30S ribosomal protein S12 [K02950]
  CBP52_09400: 30S ribosomal protein S13 [K02952]
  CBP52_09505: 30S ribosomal protein S14 [K02954]
  CBP52_02950: 30S ribosomal protein S15 [K02956]
  CBP52_02750: 30S ribosomal protein S16 [K02959]
  CBP52_09525: 30S ribosomal protein S17 [K02961]
  CBP52_13945: 30S ribosomal protein S18 [K02963]
  CBP52_09550: 30S ribosomal protein S19 [K02965]
  CBP52_06995: 30S ribosomal protein S20 [K02968]
  CBP52_09655: 50S ribosomal protein L1 [K02863]
  CBP52_09555: 50S ribosomal protein L2 [K02886]
  CBP52_09570: 50S ribosomal protein L3 [K02906]
  CBP52_09565: 50S ribosomal protein L4 [K02926]
  CBP52_09510: 50S ribosomal protein L5 [K02931]
  CBP52_09495: 50S ribosomal protein L6 [K02933]
  CBP52_09620: 50S ribosomal protein L7/L12 [K02935]
  CBP52_13950: 50S ribosomal protein L9 [K02939]
  CBP52_09625: 50S ribosomal protein L10 [K02864]
  CBP52_09660: 50S ribosomal protein L11 [K02867]
  CBP52_09250: 50S ribosomal protein L13 [K02871]
  CBP52_09520: 50S ribosomal protein L14 [K02874]
  CBP52_09475: 50S ribosomal protein L15 [K02876]
  CBP52_09535: 50S ribosomal protein L16 [K02878]
  CBP52_09385: 50S ribosomal protein L17 [K02879]
  CBP52_09490: 50S ribosomal protein L18 [K02881]
  CBP52_02770: 50S ribosomal protein L19 [K02884]
  CBP52_03510: 50S ribosomal protein L20 [K02887]
  CBP52_07420: 50S ribosomal protein L21 [K02888]
  CBP52_09545: 50S ribosomal protein L22 [K02890]
  CBP52_09560: 50S ribosomal protein L23 [K02892]
  CBP52_09515: 50S ribosomal protein L24 [K02895]
  CBP52_17085: 50S ribosomal protein L25/general stress protein Ctc [K02897]
  CBP52_07415: 50S ribosomal protein L27 [K02899]
  CBP52_07690: 50S ribosomal protein L28 [K02902]
  CBP52_09530: 50S ribosomal protein L29 [K02904]
  CBP52_09480: 50S ribosomal protein L30 [K02907]
  CBP52_00820: 50S ribosomal protein L31 [K02909]
  CBP52_07650: 50S ribosomal protein L32 [K02911]
  CBP52_09755: 50S ribosomal protein L33 [K02913]
  CBP52_13810: 50S ribosomal protein L34 [K02914]
  CBP52_03505: 50S ribosomal protein L35 [K02916]
  CBP52_09405: 50S ribosomal protein L36 [K02919]
  CBP52_01010: 16S ribosomal RNA [K01977]
  CBP52_03625: 16S ribosomal RNA [K01977]
  CBP52_01015: 23S ribosomal RNA [K01980]
  CBP52_03630: 23S ribosomal RNA [K01980]
  rrf (CBP52_01020): 5S ribosomal RNA [K01985]
  rrf (CBP52_03635): 5S ribosomal RNA [K01985]
